# Carbon metabolism - Desulfurobacterium thermolithotrophum
KEGG pathway dte01200
Organism: Desulfurobacterium thermolithotrophum (Prokaryotes > Bacteria > Aquificota > Desulfurobacterium)
Genes are placed on KEGG's reference pathway by orthology. The organism may not use every step.
Only part of this genome's gene assignments is listed here.
Class: Pathway map

[Reductive citrate cycle (Arnon-Buchanan cycle) (module M00173, complete in this genome)]
1) Acetyl-CoA <=> Pyruvate. 2 Reduced ferredoxin + Acetyl-CoA + CO2 + 2 H+ <=> 2 Oxidized ferredoxin + Pyruvate + CoA (R01196, EC 1.2.7.1, 1.2.7.11). Catalysed by pyruvate ferredoxin oxidoreductase alpha subunit: Dester_1071; pyruvate ferredoxin oxidoreductase beta subunit: Dester_1070; pyruvate ferredoxin oxidoreductase delta subunit: Dester_1072; pyruvate ferredoxin oxidoreductase gamma subunit: Dester_1073; 2-oxoglutarate/2-oxoacid ferredoxin oxidoreductase subunit alpha: Dester_0169; 2-oxoglutarate/2-oxoacid ferredoxin oxidoreductase subunit beta: Dester_0168.
2) Pyruvate => Phosphoenolpyruvate. ATP + Pyruvate + Orthophosphate <=> AMP + Phosphoenolpyruvate + Diphosphate (R00206, EC 2.7.9.1). Catalysed by pyruvate, orthophosphate dikinase: Dester_1384.
3) Phosphoenolpyruvate => Oxaloacetate. Reaction R00345.
  Alternative to steps 2-3: Pyruvate => Oxaloacetate. ATP + Pyruvate + HCO3- <=> ADP + Orthophosphate + Oxaloacetate (R00344, EC 6.4.1.1). Catalysed by pyruvate carboxylase subunit A: Dester_1351; pyruvate carboxylase subunit B: Dester_1352.
4) Oxaloacetate <=> (S)-Malate. (S)-Malate + NAD+ <=> Oxaloacetate + NADH + H+ (R00342, EC 1.1.1.37). Catalysed by malate dehydrogenase: Dester_0738.
5) (S)-Malate <=> Fumarate. (S)-Malate <=> Fumarate + H2O (R01082, EC 4.2.1.2). Catalysed by fumarate hydratase subunit alpha: Dester_0737; fumarate hydratase subunit beta: Dester_0653.
6) Fumarate <=> Succinate. Quinone + Succinate <=> Hydroquinone + Fumarate (R02164, EC 1.3.5.1). Catalysed by succinate dehydrogenase flavoprotein subunit: Dester_0444; succinate dehydrogenase iron-sulfur subunit: Dester_0443; succinate dehydrogenase cytochrome b subunit: Dester_0442, Dester_0447. Alternatively: Succinate + NAD+ <=> Fumarate + NADH + H+ (R00402, EC 1.3.1.6). Catalysed by NADH-dependent fumarate reductase subunit A: Dester_0445.
7) Succinate <=> Succinyl-CoA. ATP + Succinate + CoA <=> ADP + Orthophosphate + Succinyl-CoA (R00405, EC 6.2.1.5). Catalysed by succinyl-CoA synthetase alpha subunit: Dester_0171; succinyl-CoA synthetase beta subunit: Dester_0172.
8) Succinyl-CoA <=> 2-Oxoglutarate. 2 Reduced ferredoxin + Succinyl-CoA + CO2 + 2 H+ <=> 2 Oxidized ferredoxin + 2-Oxoglutarate + CoA (R01197, EC 1.2.7.11, 1.2.7.3). Catalysed by 2-oxoglutarate/2-oxoacid ferredoxin oxidoreductase subunit alpha: Dester_0169; 2-oxoglutarate/2-oxoacid ferredoxin oxidoreductase subunit beta: Dester_0168; 2-oxoglutarate ferredoxin oxidoreductase subunit delta: Dester_0170; 2-oxoglutarate ferredoxin oxidoreductase subunit gamma: Dester_0167.
9) 2-Oxoglutarate <=> Isocitrate. Isocitrate + NADP+ <=> 2-Oxoglutarate + CO2 + NADPH + H+ (R00267, EC 1.1.1.42). Catalysed by isocitrate dehydrogenase: Dester_1136.
10) Isocitrate => cis-Aconitate. Isocitrate <=> cis-Aconitate + H2O (R01900, EC 4.2.1.3). Catalysed by aconitate hydratase A / 2-methylisocitrate dehydratase: Dester_1137.
11) cis-Aconitate => Citrate. Citrate <=> cis-Aconitate + H2O (R01325, EC 4.2.1.3). Catalysed by aconitate hydratase A / 2-methylisocitrate dehydratase: Dester_1137.
12) Citrate => (3S)-Citryl-CoA. Reaction R01322.
13) (3S)-Citryl-CoA => Oxaloacetate + Acetyl-CoA. Reaction R00354.
  Alternative to steps 12-13: Citrate <=> Acetyl-CoA. ATP + Citrate + CoA <=> ADP + Orthophosphate + Acetyl-CoA + Oxaloacetate (R00352, EC 2.3.3.8). Catalysed by ATP-citrate lyase alpha-subunit: Dester_1134; ATP-citrate lyase beta-subunit: Dester_1135.

[Pentose phosphate pathway, non-oxidative phase, fructose-6P => ribose-5P (module M00007, complete in this genome)]
1) D-Fructose 6-phosphate + D-Glyceraldehyde 3-phosphate <=> D-Erythrose 4-phosphate + D-Xylulose 5-phosphate (R01067, EC 2.2.1.1). Catalysed by transketolase: Dester_1514, Dester_1516.
2) D-Erythrose 4-phosphate + D-Fructose 6-phosphate <=> Sedoheptulose 7-phosphate + D-Glyceraldehyde 3-phosphate. Sedoheptulose 7-phosphate + D-Glyceraldehyde 3-phosphate <=> D-Erythrose 4-phosphate + D-Fructose 6-phosphate (R08575, EC 2.2.1.2). Catalysed by transaldolase: Dester_0134.
3) Sedoheptulose 7-phosphate + D-Glyceraldehyde 3-phosphate <=> D-Ribose 5-phosphate + D-Xylulose 5-phosphate (R01641, EC 2.2.1.1). Catalysed by transketolase: Dester_1514, Dester_1516.
4) D-Xylulose 5-phosphate <=> D-Ribulose 5-phosphate. D-Ribulose 5-phosphate <=> D-Xylulose 5-phosphate (R01529, EC 5.1.3.1). Catalysed by ribulose-phosphate 3-epimerase: Dester_0910.
5) D-Ribulose 5-phosphate <=> D-Ribose 5-phosphate. D-Ribose 5-phosphate <=> D-Ribulose 5-phosphate (R01056, EC 5.3.1.6). Catalysed by ribose 5-phosphate isomerase B: Dester_0411.

[Cysteine biosynthesis, serine => cysteine (module M00021, complete in this genome)]
1) L-Serine => O-Acetyl-L-serine. L-Serine + Acetyl-CoA <=> O-Acetyl-L-serine + CoA (R00586, EC 2.3.1.30). Catalysed by serine O-acetyltransferase: Dester_0605.
2) O-Acetyl-L-serine + Hydrogen sulfide => L-Cysteine. O-Acetyl-L-serine + Hydrogen sulfide <=> L-Cysteine + Acetate (R00897, EC 2.5.1.47). Catalysed by cysteine synthase: Dester_0945.

[Reductive pentose phosphate cycle (Calvin cycle) (module M00165, partly present)]
1) CO2 + D-Ribulose 1,5-bisphosphate => 3-Phospho-D-glycerate. Reaction R00024.
2) 3-Phospho-D-glycerate <=> 3-Phospho-D-glyceroyl phosphate. ATP + 3-Phospho-D-glycerate <=> ADP + 3-Phospho-D-glyceroyl phosphate (R01512, EC 2.7.2.3). Catalysed by phosphoglycerate kinase: Dester_0123.
3) 3-Phospho-D-glyceroyl phosphate <=> D-Glyceraldehyde 3-phosphate. D-Glyceraldehyde 3-phosphate + Orthophosphate + NAD+ <=> 3-Phospho-D-glyceroyl phosphate + NADH + H+ (R01061, EC 1.2.1.12). Catalysed by glyceraldehyde 3-phosphate dehydrogenase (phosphorylating): Dester_1109.
4) D-Glyceraldehyde 3-phosphate <=> Glycerone phosphate (R01015, EC 5.3.1.1). Catalysed by triosephosphate isomerase (TIM): Dester_0584.
5) D-Glyceraldehyde 3-phosphate + Glycerone phosphate <=> D-Fructose 1,6-bisphosphate. D-Fructose 1,6-bisphosphate <=> Glycerone phosphate + D-Glyceraldehyde 3-phosphate (R01068, EC 4.1.2.13). Catalysed by fructose-bisphosphate aldolase, class II: Dester_0329; fructose-bisphosphate aldolase / 2-amino-3,7-dideoxy-D-threo-hept-6-ulosonate synthase: Dester_0321.
6) D-Fructose 1,6-bisphosphate => D-Fructose 6-phosphate. D-Fructose 1,6-bisphosphate + H2O <=> D-Fructose 6-phosphate + Orthophosphate (R00762, EC 3.1.3.11). Catalysed by fructose-1,6-bisphosphatase I: Dester_1011.
7) D-Fructose 6-phosphate + D-Glyceraldehyde 3-phosphate <=> D-Erythrose 4-phosphate + D-Xylulose 5-phosphate. Reaction R01067 (Dester_1514, Dester_1516), as in step 1 of module M00007.
8) D-Erythrose 4-phosphate + Glycerone phosphate => Sedoheptulose 1,7-bisphosphate. Sedoheptulose 1,7-bisphosphate <=> Glycerone phosphate + D-Erythrose 4-phosphate (R01829, EC 4.1.2.13). Catalysed by fructose-bisphosphate aldolase, class II: Dester_0329.
9) From the product of step 7: D-Erythrose 4-phosphate + D-Fructose 6-phosphate <=> Sedoheptulose 7-phosphate + D-Glyceraldehyde 3-phosphate. Reaction R08575 (Dester_0134), as in step 2 of module M00007.
10) From the product of step 8: Sedoheptulose 1,7-bisphosphate => Sedoheptulose 7-phosphate. Reaction R01845.
11) Sedoheptulose 7-phosphate + D-Glyceraldehyde 3-phosphate <=> D-Ribose 5-phosphate + D-Xylulose 5-phosphate. Reaction R01641 (Dester_1514, Dester_1516), as in step 3 of module M00007.
12) D-Ribose 5-phosphate <=> D-Ribulose 5-phosphate. Reaction R01056 (Dester_0411), as in step 5 of module M00007.
13) From the product of step 11: D-Xylulose 5-phosphate <=> D-Ribulose 5-phosphate. Reaction R01529 (Dester_0910), as in step 4 of module M00007.
14) D-Ribulose 5-phosphate => D-Ribulose 1,5-bisphosphate. Reaction R01523.

[Glycolysis (Embden-Meyerhof pathway), glucose => pyruvate (module M00001, partly present)]
1) alpha-D-Glucose => alpha-D-Glucose 6-phosphate. Reaction R01786 or R02189 or R09085.
2) alpha-D-Glucose 6-phosphate <=> D-Fructose 6-phosphate (R13199, EC 5.3.1.9). Catalysed by glucose-6-phosphate isomerase: Dester_0262.
3) D-Fructose 6-phosphate => D-Fructose 1,6-bisphosphate. Reaction R00756 or R05805.
4) D-Fructose 1,6-bisphosphate <=> Glycerone phosphate + D-Glyceraldehyde 3-phosphate. Reaction R01068 (Dester_0329, Dester_0321), as in step 5 of module M00165.
5) Glycerone phosphate <=> D-Glyceraldehyde 3-phosphate. Reaction R01015 (Dester_0584), as in step 4 of module M00165.
6) D-Glyceraldehyde 3-phosphate <=> 3-Phospho-D-glyceroyl phosphate. Reaction R01061 (Dester_1109), as in step 3 of module M00165.
7) 3-Phospho-D-glyceroyl phosphate <=> 3-Phospho-D-glycerate. Reaction R01512 (Dester_0123), as in step 2 of module M00165.
8) 3-Phospho-D-glycerate <=> 2-Phospho-D-glycerate. 2-Phospho-D-glycerate <=> 3-Phospho-D-glycerate (R01518, EC 5.4.2.12). Catalysed by 2,3-bisphosphoglycerate-independent phosphoglycerate mutase: Dester_0579.
9) 2-Phospho-D-glycerate <=> Phosphoenolpyruvate. 2-Phospho-D-glycerate <=> Phosphoenolpyruvate + H2O (R00658, EC 4.2.1.11). Catalysed by enolase 1/2/3: Dester_0768.
10) Phosphoenolpyruvate => Pyruvate. Reaction R00200.

[Serine biosynthesis, glycerate-3P => serine (module M00020, partly present)]
1) 3-Phospho-D-glycerate => 3-Phosphonooxypyruvate. 3-Phospho-D-glycerate + NAD+ <=> 3-Phosphonooxypyruvate + NADH + H+ (R01513, EC 1.1.1.95). Catalysed by D-3-phosphoglycerate dehydrogenase / 2-oxoglutarate reductase: Dester_0247.
2) 3-Phosphonooxypyruvate => O-Phospho-L-serine. Reaction R04173.
3) O-Phospho-L-serine => L-Serine. O-Phospho-L-serine + H2O <=> L-Serine + Orthophosphate (R00582, EC 3.1.3.3). Catalysed by phosphoserine phosphatase: Dester_0258.

[Further reactions]
  Acetyl-CoA => Malonyl-CoA. ATP + Acetyl-CoA + HCO3- <=> ADP + Orthophosphate + Malonyl-CoA (R00742, EC 6.4.1.2). Catalysed by acetyl-CoA carboxylase, biotin carboxylase subunit: Dester_0055; acetyl-CoA carboxylase carboxyl transferase subunit alpha: Dester_1147; acetyl-CoA carboxylase carboxyl transferase subunit beta: Dester_0990; acetyl-CoA carboxylase biotin carboxyl carrier protein: Dester_0056.
  Glycine => L-Serine. 5,10-Methylenetetrahydrofolate + Glycine + H2O <=> Tetrahydrofolate + L-Serine (R00945, EC 2.1.2.1). Catalysed by glycine hydroxymethyltransferase: Dester_0839.
  Coenzyme M 7-mercaptoheptanoylthreonine-phosphate heterodisulfide => Coenzyme B + Coenzyme M. Coenzyme B + Coenzyme M + 2 Oxidized ferredoxin <=> Coenzyme M 7-mercaptoheptanoylthreonine-phosphate heterodisulfide + 2 Reduced ferredoxin + 2 H+ (R11931, EC 1.8.7.3). Catalysed by heterodisulfide reductase subunit A2: Dester_0377.
  Coenzyme M 7-mercaptoheptanoylthreonine-phosphate heterodisulfide => Coenzyme B + Coenzyme M. Coenzyme B + Coenzyme M + 2 Coenzyme F420 + 2 Reduced ferredoxin + 2 H+ <=> Coenzyme M 7-mercaptoheptanoylthreonine-phosphate heterodisulfide + 2 Reduced coenzyme F420 + 2 Oxidized ferredoxin (R11928, EC 1.8.98.4). Catalysed by heterodisulfide reductase subunit A2: Dester_0377.
  Coenzyme M 7-mercaptoheptanoylthreonine-phosphate heterodisulfide => Coenzyme B + Coenzyme M. Coenzyme B + Coenzyme M + 2 Reduced ferredoxin + 2 H+ <=> Coenzyme M 7-mercaptoheptanoylthreonine-phosphate heterodisulfide + 2 Oxidized ferredoxin + 2 Hydrogen (R11943, EC 1.8.98.5). Catalysed by heterodisulfide reductase subunit A2: Dester_0377; F420-non-reducing hydrogenase large subunit: Dester_0375; F420-non-reducing hydrogenase small subunit: Dester_0376.
  Coenzyme M 7-mercaptoheptanoylthreonine-phosphate heterodisulfide => Coenzyme B + Coenzyme M. Coenzyme B + Coenzyme M + 2 Reduced ferredoxin + 2 CO2 + 2 H+ <=> Coenzyme M 7-mercaptoheptanoylthreonine-phosphate heterodisulfide + 2 Oxidized ferredoxin + 2 Formate (R11944, EC 1.8.98.6). Catalysed by heterodisulfide reductase subunit A2: Dester_0377; formate dehydrogenase (coenzyme F420) alpha subunit: Dester_1341.
  Acetate => Acetyl-CoA. ATP + Acetate + CoA <=> AMP + Diphosphate + Acetyl-CoA (R00235, EC 6.2.1.1). Catalysed by acetyl-CoA synthetase: Dester_0275.
  CO2 <=> CO. CO + H2O + 2 Oxidized ferredoxin <=> CO2 + 2 Reduced ferredoxin + 2 H+ (R07157, EC 1.2.7.4). Catalysed by anaerobic carbon-monoxide dehydrogenase iron sulfur subunit: Dester_0418, Dester_0523; anaerobic carbon-monoxide dehydrogenase catalytic subunit: Dester_0417, Dester_0833.
  10-Formyltetrahydrofolate => 5,10-Methenyltetrahydrofolate. 5,10-Methenyltetrahydrofolate + H2O <=> 10-Formyltetrahydrofolate + H+ (R01655, EC 3.5.4.9). Catalysed by methylenetetrahydrofolate dehydrogenase (NADP+) / methenyltetrahydrofolate cyclohydrolase: Dester_0434.
  5,10-Methenyltetrahydrofolate => 5,10-Methylenetetrahydrofolate. 5,10-Methylenetetrahydrofolate + NADP+ <=> 5,10-Methenyltetrahydrofolate + NADPH (R01220, EC 1.5.1.5). Catalysed by methylenetetrahydrofolate dehydrogenase (NADP+) / methenyltetrahydrofolate cyclohydrolase: Dester_0434.
  5,10-Methylenetetrahydrofolate => 5-Methyltetrahydrofolate. 5-Methyltetrahydrofolate + NAD+ <=> 5,10-Methylenetetrahydrofolate + NADH + H+ (R07168, EC 1.5.1.54). Catalysed by methylenetetrahydrofolate reductase (NADH): Dester_0889.
  Citrate <=> Isocitrate (R01324, EC 4.2.1.3). Catalysed by aconitate hydratase A / 2-methylisocitrate dehydratase: Dester_1137.
  D-Ribose 5-phosphate <=> 5-Phospho-alpha-D-ribose 1-diphosphate. ATP + D-Ribose 5-phosphate <=> AMP + 5-Phospho-alpha-D-ribose 1-diphosphate (R01049, EC 2.7.6.1). Catalysed by ribose-phosphate pyrophosphokinase: Dester_0911.
  (Z)-But-2-ene-1,2,3-tricarboxylate <=> (2S,3R)-3-Hydroxybutane-1,2,3-tricarboxylate. (2S,3R)-3-Hydroxybutane-1,2,3-tricarboxylate <=> (Z)-But-2-ene-1,2,3-tricarboxylate + H2O (R04425, EC 4.2.1.99). Catalysed by aconitate hydratase A / 2-methylisocitrate dehydratase: Dester_1137.
  alpha-D-Glucose 6-phosphate <=> beta-D-Fructose 6-phosphate (R02740, EC 5.3.1.9). Catalysed by glucose-6-phosphate isomerase: Dester_0262.
  Formate => CO2. Formate + NAD+ <=> H+ + CO2 + NADH (R00519, EC 1.17.1.9). Catalysed by formate dehydrogenase subunit gamma: Dester_0141, Dester_0352, Dester_0495.
  Formate => CO2. Formate + Coenzyme F420 <=> CO2 + Reduced coenzyme F420 (R10797, EC 1.17.98.3). Catalysed by formate dehydrogenase (coenzyme F420) alpha subunit: Dester_1341.

[Modules complete in this genome]
  Cysteine biosynthesis, serine => cysteine (M00021)
  Citrate cycle, second carbon oxidation, 2-oxoglutarate => oxaloacetate (M00011)
  PRPP biosynthesis, ribose-5P => PRPP (M00005)
  Pentose phosphate pathway, non-oxidative phase, fructose-6P => ribose-5P (M00007)
  Reductive citrate cycle (Arnon-Buchanan cycle) (M00173)
  Pyruvate oxidation, pyruvate => acetyl-CoA (M00307)
